Vitamin B6 metabolism in Clostridioides difficile M120
Subsystem of AGORA2 Clostridioides difficile M120, a genome-scale metabolic model of Clostridioides difficile M120, version 2.01. It holds 10 reactions and 14 genes.

1. 4-Hydroxy-L-threonine synthase, EC 4.2.3.1
   H2O + O-Phospho-4-hydroxy-L-threonine => 4-Hydroxy-L-threonine + phosphate  (cytosol)
   Genes: WP_003424466.1 or CDIFFM120_RS11535
   MetaNetX MNXR239

2. 4-Hydroxy-L-threonine decarboxylase
   4-Hydroxy-L-threonine + H+ <=> 3-Aminopropane-1,2-diol + CO2  (cytosol)
   Genes: WP_003416436.1

3. Erythrose 4-phosphate dehydrogenase, EC 1.2.1.72
   D-Erythrose 4-phosphate + H2O + NAD+ <=> 4-Phospho-D-erythronate + 2 H+ + NADH  (cytosol)
   Genes: 699035.5.1801.peg
   MetaNetX MNXR1822

4. Erythronate 4-phosphate (4per) dehydrogenase, EC 1.1.1.290
   4-Phospho-D-erythronate + NAD+ <=> H+ + NADH + 2-Oxo-3-hydroxy-4-phosphobutanoate  (cytosol)
   Genes: 699035.5.3357_4.peg or 699035.5.984_4.peg
   MetaNetX MNXR4160

5. Pyridoxamine Kinase, EC 2.7.1.35
   ATP + Pyridoxamine => ADP + H+ + Pyridoxamine 5-phosphate  (cytosol)
   Genes: CDIFFM120_RS07505 or (CDIFFM120_RS11540 or WP_009905764.1)
   Rhea 25107; KEGG R02493; MetaNetX MNXR103357

6. Pyridoxamine 5-Phosphate Oxidase, EC 1.4.3.5
   H2O + O2 + Pyridoxamine 5-phosphate => Hydrogen peroxide + Ammonium + Pyridoxal 5-phosphate  (cytosol)
   Genes: WP_003421022.1
   MetaNetX MNXR84084

7. Pyridoxal Dehydrogenase, EC 1.2.3.8
   H2O + O2 + Pyridoxal => 4-pyridoxate + Hydrogen peroxide  (cytosol)
   Genes: WP_003424423.1 or WP_003424352.1 or WP_003424365.1
   MetaNetX MNXR103360

8. Pyridoxal Kinase, EC 2.7.1.35
   ATP + Pyridoxal => ADP + H+ + Pyridoxal 5-phosphate  (cytosol)
   Genes: 699035.5.1344_11.peg
   Rhea 10227; KEGG R00174; MetaNetX MNXR103361

9. Pyridoxine Kinase, EC 2.7.1.35
   ATP + Pyridoxine => ADP + H+ + Pyridoxine 5-phosphate  (cytosol)
   Genes: CDIFFM120_RS07505 or (CDIFFM120_RS11540 or WP_009905764.1)
   Rhea 25111; KEGG R01909; MetaNetX MNXR103362

10. pyridoxine 5-phosphate oxidase (anaerboic, EC 1.4.3.5
   NAD+ + Pyridoxine 5-phosphate => H+ + NADH + Pyridoxal 5-phosphate  (cytosol)